One subsystem of Path2Models BMID000000142568, a genome-scale metabolic model of Bacillus sp. JS: 21 reactions and 17 genes.
The model assigns no subsystems; reactions are grouped by the KEGG pathway of their KEGG reaction, so a group may be only a fragment of its pathway. Arrows are two-way because the pipeline did not curate directions.

- H(+) + CMP + 3-sn-phosphatidyl-L-serine <=> a CDP-diacylglycerol + L-serine in the intracellular. CDP-diacylglycerol:L-serine 3-phosphatidyltransferase (EC 2.7.8.8), encoded by MY9_0228.
- H(+) + diphosphate(3-) + a CDP-diacylglycerol <=> H(+) + a 1,2-diacylglycerol-3-phosphate + CTP(3-) in the intracellular. CTP:phosphatidate cytidyltransferase (EC 2.7.7.41), encoded by MY9_1801.
- a 1,2-diacylglycerol-3-phosphate + CoA <=> 1-acyl-sn-glycerol 3-phosphate + acyl-CoA in the intracellular. acyl-CoA:1-acyl-sn-glycerol-3-phosphate 2-O-acyltransferase (EC 2.3.1.51), encoded by MY9_1050.
- CoA + 1-acyl-sn-glycerol 3-phosphate <=> acyl-CoA + sn-glycerol 3-phosphate(2-) in the intracellular. acyl-CoA:sn-glycerol-3-phosphate 1-O-acyltransferase (EC 2.3.1.15), encoded by MY9_1735 or MY9_1973.
- H2O + sn-glycero-3-phosphoethanolamine zwitterion <=> H(+) + ethanolamine + sn-glycerol 3-phosphate(2-) in the intracellular. sn-Glycero-3-phosphoethanolamine glycerophosphohydrolase (EC 3.1.4.2, 3.1.4.46), encoded by MY9_0214 or MY9_1057 or MY9_2436.
- ethanolamine + 3-sn-phosphatidyl-L-serine <=> sn-glycero-3-phosphoethanolamine zwitterion + L-serine in the intracellular. L-1-phosphatidylethanolamine:L-serine phosphatidyltransferase (EC 2.7.8.29), encoded by MY9_0230.
- H2O + 1-acyl-sn-glycero-3-phosphoethanolamine <=> H(+) + sn-glycero-3-phosphoethanolamine zwitterion + fatty acid anion in the intracellular. 1-Acyl-sn-glycero-3-phosphoethanolamine aldehydohydrolase (EC 3.1.1.5), encoded by MY9_3054.
- H2O + 2-acyl-sn-glycero-3-phosphoethanolamine <=> sn-glycero-3-phosphoethanolamine zwitterion + fatty acid anion in the intracellular. L-2-Lysophosphatidylethanolamine aldehydohydrolase (EC 3.1.1.5), encoded by MY9_3054.
- H2O + 2-acylglycerophosphocholine <=> H(+) + L-alpha-glycerophosphocholine + fatty acid anion in the intracellular. R02744 (EC 3.1.1.5), encoded by MY9_3054.
- H2O + 1-acylglycerophosphocholine <=> L-alpha-glycerophosphocholine + fatty acid anion in the intracellular. 1-Acyl-sn-glycero-3-phosphocholine acylhydrolase (EC 3.1.1.4, 3.1.1.5), encoded by MY9_3054.
- H2O + L-alpha-glycerophosphocholine <=> H(+) + sn-glycerol 3-phosphate(2-) + choline in the intracellular. sn-Glycero-3-phosphocholine glycerophosphohydrolase (EC 3.1.4.2, 3.1.4.46), encoded by MY9_0214 or MY9_1057 or MY9_2436.
- H(+) + NADH(2-) + glycerone phosphate <=> sn-glycerol 3-phosphate(2-) + NAD(+) in the intracellular. sn-Glycerol-3-phosphate:NAD+ 2-oxidoreductase (EC 1.1.1.261, 1.1.1.8, 1.1.1.94), encoded by MY9_2291.
- H(+) + NADPH + glycerone phosphate <=> NADP(+) + sn-glycerol 3-phosphate(2-) in the intracellular. sn-Glycerol-3-phosphate:NADP+ 2-oxidoreductase (EC 1.1.1.261, 1.1.1.94), encoded by MY9_2291.
- H(+) + sn-glycerol 3-phosphate(2-) + FAD <=> H(+) + FADH2 + glycerone phosphate in the intracellular. sn-Glycerol-3-phosphate:(acceptor) 2-oxidoreductase (EC 1.1.5.3, 1.1.99.5), encoded by MY9_1026.
- H(+) + CMP + 3-(3-sn-phosphatidyl)-sn-glycerol 1-phosphate <=> a CDP-diacylglycerol + sn-glycerol 3-phosphate(2-) in the intracellular. CDP-diacylglycerol:sn-glycerol-3-phosphate 3-phosphatidyltransferase (EC 2.7.8.5), encoded by MY9_1838.
- H(+) + CMP + a cardiolipin <=> a CDP-diacylglycerol + sn-glycerol 3-phosphate(2-) in the intracellular. CDP-diacylglycerol:phosphatidylglycerol 3-phosphatidyltransferase (EC 2.7.8.-, 2.7.8.5), encoded by MY9_3730 or MY9_3803 or MY9_3808.
- alditol + a cardiolipin <=> 2 sn-glycerol 3-phosphate(2-) in the intracellular. R07390 (EC 2.7.8.-), encoded by MY9_3730 or MY9_3803 or MY9_3808.
- H(+) + 3-sn-phosphatidyl-L-serine <=> CO(2) + sn-glycero-3-phosphoethanolamine zwitterion in the intracellular. Phsophatidyl-L-serine carboxy-lyase (EC 4.1.1.65), encoded by MY9_0230.
- H(+) + a 1,2-diacylglycerol-3-phosphate + ADP <=> ATP + 1,2-diacyl-sn-glycerol in the intracellular. ATP:1,2-diacylglycerol 3-phosphotransferase (EC 2.7.1.107), encoded by MY9_2555.
- 1,2-diacyl-sn-glycerol + phosphate <=> a 1,2-diacylglycerol-3-phosphate + H2O in the intracellular. 1,2-diacyl-sn-glycerol 3-phosphate phosphohydrolase (EC 3.1.3.4, 3.1.3.81), encoded by MY9_2555.
- H(+) + a 1,2-diacylglycerol-3-phosphate + CDP <=> 1,2-diacyl-sn-glycerol + CTP(3-) in the intracellular. CTP:1,2-diacyl-sn-glycerol 3-phosphotransferase (EC 2.7.1.174), encoded by MY9_2555.

Subsystem: Glycerophospholipid metabolism